Bdellovibrio_bacteriovorus_HD100_SEED_model (yw595/SEED): Common Pathway For Synthesis of Aromatic Compounds (DAHP synthase to chorismate)
Organism: Bdellovibrio bacteriovorus HD100
5 reactions and 7 genes.

1. Phosphoenolpyruvate:D-erythrose-4-phosphate (rxn01332), EC 4.1.2.15
   H2O + Phosphoenolpyruvate + D-Erythrose4-phosphate => Phosphate + H+ + DAHP  (cytosol)
   Genes: peg.3192 and peg.843

2. 2-Dehydro-3-deoxy-D-arabino-heptonate 7-phosphate phosphate-lyase (rxn02212), EC 4.2.3.4
   DAHP => Phosphate + H+ + 5-Dehydroquinate  (cytosol)
   Genes: peg.3202 and peg.3203

3. ATP:shikimate 3-phosphotransferase (rxn01739), EC 2.7.1.71
   ATP + Shikimate <=> ADP + 3-phosphoshikimate  (cytosol)
   Genes: peg.3200

4. Phosphoenolpyruvate:3-phosphoshikimate (rxn02476), EC 2.5.1.19
   Phosphoenolpyruvate + 3-phosphoshikimate <=> Phosphate + H+ + 5-O--1-Carboxyvinyl-3-phosphoshikimate  (cytosol)
   Genes: peg.3201

5. 5-O-(1-Carboxyvinyl)-3-phosphoshikimate phosphate-lyase (rxn01255), EC 4.2.3.5
   5-O--1-Carboxyvinyl-3-phosphoshikimate => Phosphate + H+ + Chorismate  (cytosol)
   Genes: peg.3199